Cardiolipin Biosynthesis CL(14:0/16:1(11Z)/18:0/18:0) (PW009094)

Organism: Saccharomyces cerevisiae S288C
Source: YMDB

Proteins:
Probable 1-acyl-sn-glycerol-3-phosphate acyltransferase (SLC1, YDL052C, P33333); Glycerol-3-phosphate O-acyltransferase 1 (GPT1, YBL011W, P32784); Glycerol-3-phosphate O-acyltransferase 2 (GPT2, YKR067W, P36148); Lysophospholipid acyltransferase (ALE1, YOR175C, Q08548); CDP-diacylglycerol--glycerol-3-phosphate 3-phosphatidyltransferase (PGS1, YCL004W, P25578); Phosphatidate cytidylyltransferase (CDS1, YBR029C, P38221); Cardiolipin synthase (CRD1, YDL142C, Q07560); Lipase 5 (TGL5, YOR081C, Q12043); Lipase 4 (TGL4, YKR089C, P36165); Phosphatidylglycerophosphatase GEP4, mitochondrial (GEP4, YHR100C, P38812); Taz1p (N1NWI7); Cld1p (N1P9W4); Mitochondrial distribution and morphology protein 35 (MDM35, YKL053C-A, O60200); Mitochondrial distribution and morphology protein 10 (MDM10, YAL010C, P18409); Maintenance of mitochondrial morphology protein 1 (MMM1, YLL006W, P41800); Mitochondrial distribution and morphology protein 34 (MDM34, YGL219C, P53083); Phosphatidate cytidylyltransferase, mitochondrial (TAM41, YGR046W, P53230); Protein UPS1, mitochondrial (UPS1, YLR193C, Q05776); Lysophosphatidic acid:oleoyl-CoA acyltransferase 1 (LOA1, YPR139C, Q06508); Mitochondrial distribution and morphology protein 12 (MDM12, YOL009C, Q92328)

Metabolites:
Coenzyme A; Glycerol 3-phosphate; Pyrophosphate; LPA(16:0/0:0); Cytidine triphosphate; Palmityl-CoA; Dihydroxyacetone phosphate; Cytidine monophosphate; NADPH; NADP; hexadec-2-enoyl-CoA; palmitoyl-CoA; hydron; water; phosphate; PA(16:0/16:1(9Z)); CL(14:0/16:1(11Z)/18:0/18:0); 1-MLCL(0:0/16:0/16:0/16:0); 2-MLCL(16:0/16:0/16:0/0:0); CDP-DG(14:0/16:1(11Z)); CDP-DG(18:0/18:0); PA(14:0/16:1(11Z)); PGP(14:0/16:1(11Z)); PG(14:0/16:1(11Z)); Glycerone phosphate

Reactions of these enzymes among the pathway's metabolites:
1. PA(14:0/16:1(11Z)) + Hydrogen Ion + Cytidine triphosphate => Pyrophosphate + CDP-DG(14:0/16:1(11Z)); enzyme: Phosphatidate cytidylyltransferase (CDS1), Phosphatidate cytidylyltransferase, mitochondrial (TAM41)
2. CDP-DG(14:0/16:1(11Z)) + Glycerol 3-phosphate => PGP(14:0/16:1(11Z)) + Hydrogen Ion + Cytidine monophosphate; enzyme: CDP-diacylglycerol--glycerol-3-phosphate 3-phosphatidyltransferase (PGS1)
3. PGP(14:0/16:1(11Z)) + Water => Phosphate + PG(14:0/16:1(11Z)); enzyme: Phosphatidylglycerophosphatase GEP4, mitochondrial (GEP4)
4. PG(14:0/16:1(11Z)) + CDP-DG(18:0/18:0) => Cytidine monophosphate + Hydrogen Ion + CL(14:0/16:1(11Z)/18:0/18:0); enzyme: Cardiolipin synthase (CRD1)
5. CL(14:0/16:1(11Z)/18:0/18:0) => 1-MLCL(0:0/16:0/16:0/16:0); enzyme: Cld1p (N1P9W4)
6. 2-MLCL(16:0/16:0/16:0/0:0) => CL(14:0/16:1(11Z)/18:0/18:0); enzyme: Taz1p (N1NWI7)